Methionine Metabolism in an organism or community that the file does not name
Subsystem of SRR9222296.asm1 (Gibbons-Lab/2021_microbiome_course_data), a genome-scale metabolic model of an organism or community that the file does not name. It holds 17 reactions and 14 genes.
The model file names no subsystems; reactions are grouped by the subsystem or pathway that their identifiers have in BiGG, VMH, KEGG or MetaCyc, so a group may be only a fragment of its pathway.

1. Acireductone dioxygenase, EC 1.13.11.54
   1,2-Dihydroxy-5-(methylthio)pent-1-en-3-one + O2 => 4-Methylthio-2-oxobutanoate + Formate + H+  (cytosol)
   Rhea 24504, 24505; KEGG R07364; MetaNetX MNXR95227

2. Methionine transaminase, EC 2.6.1.5, 2.6.1.57
   4-Methylthio-2-oxobutanoate + L-Glutamate <=> 2-Oxoglutarate + H+ + L-Methionine  (cytosol)
   Genes: k79_89_50
   Rhea 25796, 25797; KEGG R07396; MetaNetX MNXR95923

3. Methionine adenosyltransferase, EC 2.5.1.6
   ATP + H2O + L-Methionine => S-Adenosyl-L-methionine + Phosphate + Diphosphate  (cytosol)
   Genes: k79_14_34 or k79_54_33 or (k79_111_9 and k79_14_34)
   Rhea 21080, 21081; KEGG R00177; MetaNetX MNXR101407

4. Homocysteine S-methyltransferase, EC 2.1.1.10
   S-Adenosyl-L-methionine + L-Homocysteine => S-Adenosyl-L-homocysteine + H+ + L-Methionine  (cytosol)
   Genes: k79_69_28
   Rhea 21820, 21821; KEGG R00650; MetaNetX MNXR100577

5. S-adenosylhomocysteine nucleosidase, EC 3.2.2.9
   S-Adenosyl-L-homocysteine + H2O => Adenine + S-Ribosyl-L-homocysteine  (cytosol)
   Genes: k79_78_13
   Rhea 17805, 17806; KEGG R00194; MetaNetX MNXR95625

6. S-ribosylhomocysteine cleavage enzyme, EC 4.4.1.21
   S-Ribosyl-L-homocysteine => 4,5-dihydroxy-2,3-pentanedione + L-Homocysteine  (cytosol)
   Genes: k79_115_35
   Rhea 17753, 17754; KEGG R01291; MetaNetX MNXR104026

7. 4,5-dihydroxy-2,3-pentanedione cyclization (spontaneous)
   4,5-dihydroxy-2,3-pentanedione => (2R,4S)-2-methyl-2,4-dihydroxydihydrofuran-3-one  (cytosol)
   Genes: none (spontaneous)
   Rhea 35155, 35156; MetaNetX MNXR97442

8. (2R,4S)-2-methyl-2,3,3,4-tetrahydroxytetrahydrofuran synthesis (spontaneous)
   H2O + (2R,4S)-2-methyl-2,4-dihydroxydihydrofuran-3-one => (2R,4S)-2-methyl-2,3,3,4-tetrahydroxytetrahydrofuran  (cytosol)
   Genes: none (spontaneous)
   Rhea 35159, 35160; MetaNetX MNXR101756

9. Adenosylhomocysteinase, EC 3.3.1.1
   S-Adenosyl-L-homocysteine + H2O <=> Adenosine + L-Homocysteine  (cytosol)
   Genes: k79_78_13
   Rhea 21708, 21709; KEGG R00192; MetaNetX MNXR95492

10. Cystathionine beta synthase, EC 4.2.1.22
   L-Homocysteine + L-Serine => L-Cystathionine + H2O  (cytosol)
   Genes: k79_94_43
   Rhea 10112, 10113; KEGG R01290; MetaNetX MNXR97019

11. Cystathionine b-lyase, EC 4.4.1.8
   L-Cystathionine + H2O => L-Homocysteine + Ammonium + Pyruvate  (cytosol)
   Genes: k79_89_50
   Rhea 13965, 13966; KEGG R01286; MetaNetX MNXR96469

12. Methionine synthase, EC 2.1.1.13
   5-Methyltetrahydrofolate + L-Homocysteine => H+ + L-Methionine + 5,6,7,8-Tetrahydrofolate  (cytosol)
   Rhea 11172, 11173; KEGG R00946; MetaNetX MNXR101481

13. MS_1
   L-Homocysteine + 5 Methyltetrahydropteroyltri L glutamate C25H36N8O12 <=> Tetrahydropteroyltri L glutamate C24H34N8O12 + L-Methionine  (cytosol)
   Genes: k79_32_13

14. L-methionine-S-oxide reductase, EC 1.8.4.13, 1.8.4.14
   L-Methionine Sulfoxide + Reduced thioredoxin => H2O + L-Methionine + Oxidized thioredoxin  (cytosol)
   Genes: k79_14_39 or k79_73_166 or k79_82_65 or k79_99_9 or (k79_108_38 and k79_73_166) or (k79_108_38 and k79_99_9) or (k79_73_166 and k79_82_65) or (k79_82_65 and k79_99_9)
   KEGG R02025; MetaNetX MNXR101484

15. L-methionine-R-sulfoxide reductase, EC 1.8.4.14
   L-methionine-R-sulfoxide + Reduced thioredoxin => H2O + L-Methionine + Oxidized thioredoxin  (cytosol)
   Genes: k79_14_39 or k79_73_166 or k79_99_9 or (k79_108_38 and k79_73_166) or (k79_108_38 and k79_99_9) or (k79_14_39 and k79_73_166) or (k79_14_39 and k79_99_9) or (k79_73_166 and k79_82_65) or (k79_82_65 and k79_99_9)
   KEGG R07608; MetaNetX MNXR138594

16. Homoserine O trans acetylase, EC 2.3.1.31
   Acetyl-CoA + L-Homoserine => O Acetyl L homoserine + Coenzyme A  (cytosol)
   Rhea 13701, 13702; KEGG R01776; MetaNetX MNXR100736

17. O acetylhomoserine  thiol  lyase, EC 2.5.1.49
   O Acetyl L homoserine + Methanethiol => Acetate + H+ + L-Methionine  (cytosol)
   Genes: k79_94_43
   Rhea 10048, 10049; KEGG R00651; MetaNetX MNXR95634

Genes: k79_78_13, k79_94_43, k79_89_50, k79_69_28, k79_14_34, k79_54_33, k79_111_9, k79_14_39, k79_73_166, k79_82_65, k79_99_9, k79_108_38, k79_32_13, k79_115_35